One subsystem of 230658.4 (emmamglass/ProbioticsAndWomensHealth), a genome-scale metabolic model of Paraeggerthella hongkongensis: 7 reactions and 5 genes.
The model file names no subsystems; reactions are grouped by the subsystem or pathway that their identifiers have in BiGG, VMH, KEGG or MetaCyc, so a group may be only a fragment of its pathway.
Gene identifiers with a prefix, such as aym:YM304_24640, appear to be sequence matches in KEGG and can belong to other species.

reaction | equation | compartment | EC | gene rule | PMID
(S,S)-Butane-2,3-diol:NAD+ oxidoreductase | (S,S)-2,3-Butanediol + NAD ⇌ NADH + H+ + ACTN | cytosol | 1.1.1.76 | aym:YM304_24640 | -
Acetoin:NAD+ oxidoreductase | ACTN + NAD ⇌ DTYL + NADH + H+ | cytosol | 1.1.1.-, 1.1.1.304, 1.1.1.5 | aym:YM304_24640 | -
(R)-Acetoin:NAD+ oxidoreductase | (-)-acetoin + NAD ⇌ NADH + H+ + DTYL | cytosol | 1.1.1.303 | magq:MGMAQ_3692 | -
(R,R)-Butane-2,3-diol:NAD+ oxidoreductase | BDOH + NAD ⇌ NADH + H+ + ACTN | cytosol | 1.1.1.4 | magq:MGMAQ_3692 | -
rxn02527 | Butanal + NADH + H+ ⇌ n-Butanol + NAD | cytosol | 1.1.1.- | gtl:EP073_02575 | -
ENZRXN-201-RXN | NADPH + H+ + Butanal ⇌ NADP + n-Butanol | cytosol | 1.1.1.- | gtl:EP073_02575 | -
RXN-8889 | 4-Hydroxybutanoate + Acetyl-CoA ⇌ 4-Hydroxybutyryl-CoA + Acetate | cytosol | 2.8.3.- | med:MELS_0437 or arf:AR1Y2_2846 | -

Subsystem: Butanoate metabolism